Fatty acid synthesis in Odoribacter splanchnicus DSM 20712 DSM 220712
Subsystem of EMBL GEMs Odoribacter splanchnicus DSM 20712 DSM 220712, a genome-scale metabolic model of Odoribacter splanchnicus DSM 20712 DSM 220712. It holds 3 reactions and 2 genes.
The model file names no subsystems; reactions are grouped by the subsystem or pathway that their identifiers have in BiGG, VMH, KEGG or MetaCyc, so a group may be only a fragment of its pathway.

- Acetyl-CoA + 23 H+ + 8 Malonyl-CoA + 16 NADPH -> 8 CO2 + 9 CoA + 7 H2O + 16 NADP+ + Octadecanoate (n-C18:0) in the cytosol. B-ketoacyl synthetase (octadecanoate) (EC 2.3.1.41), encoded by CKW01_RS12835 [WP_013612693_1] and fabF [WP_013613134_1].
- Acetyl-CoA + 22 H+ + 8 Malonyl-CoA + 15 NADPH -> 8 CO2 + 9 CoA + 7 H2O + 15 NADP+ + Octadecenoate (n-C18:1) in the cytosol. B-ketoacyl synthetase (n-C18:1), encoded by CKW01_RS12835 [WP_013612693_1] and fabF [WP_013613134_1].
- Acetyl-CoA + 19 H+ + 7 Malonyl-CoA + 13 NADPH -> 7 CO2 + 8 CoA + 6 H2O + Hexadecenoate (n-C16:1) + 13 NADP+ in the cytosol. B-ketoacyl synthetase (n-C16:1), encoded by CKW01_RS12835 [WP_013612693_1] and fabF [WP_013613134_1].